Inositol phosphate metabolism in Aggregatibacter actinomycetemcomitans D7S-1
Subsystem of Path2Models BMID000000142110, a genome-scale metabolic model of Aggregatibacter actinomycetemcomitans D7S-1. It holds 12 reactions and 9 genes.
The model assigns no subsystems; reactions are grouped by the KEGG pathway of their KEGG reaction, so a group may be only a fragment of its pathway. Arrows are two-way because the pipeline did not curate directions.

reaction | equation | compartment | EC | gene rule | PMID
D-glyceraldehyde-3-phosphate aldose-ketose-isomerase | glycerone phosphate <-> D-glyceraldehyde 3-phosphate | intracellular | 5.3.1.1 | D7S_01660 | -
1D-myo-Inositol 3-phosphate phosphohydrolase | H2O + 1D-myo-inositol 3-phosphate(2-) <-> myo-inositol + phosphate | intracellular | 3.1.3.25 | D7S_00287 or D7S_00701 | -
myo-Inositol:NAD+ 2-oxidoreductase | H(+) + NADH(2-) + 2,4,6/3,5-pentahydroxycyclohexanone <-> myo-inositol + NAD(+) | intracellular | 1.1.1.18 | D7S_00598 | -
1D-myo-Inositol 4-phosphate phosphohydrolase | H2O + 1D-myo-inositol 4-phosphate(2-) <-> myo-inositol + phosphate | intracellular | 3.1.3.25 | D7S_00287 or D7S_00701 | -
1D-myo-Inositol 1-phosphate phosphohydrolase | H2O + 1D-myo-inositol 1-phosphate(2-) <-> myo-inositol + phosphate | intracellular | 3.1.3.25 | D7S_00287 or D7S_00701 | -
3-Oxopropanoate:NAD+ oxidoreductase (decarboxylating, CoA-acetylating) | CoA + 3-oxopropanoate + NAD(+) <-> NADH(2-) + CO(2) + acetyl-CoA(4-) | intracellular | 1.2.1.-, 1.2.1.18, 1.2.1.27 | D7S_00541 | -
3-Oxopropanoate:NADP+ oxidoreductase (decarboxylating, CoA-acetylating) | CO(2) + acetyl-CoA(4-) + NADPH <-> CoA + 3-oxopropanoate + NADP(+) | intracellular | 1.2.1.-, 1.2.1.18 | D7S_00541 | -
D-chiro-inositol:NAD+ oxidoreductase | H(+) + NADH(2-) + 2D-2,3,5/4,6-pentahydroxycyclohexanone <-> 1D-chiro-inositol + NAD(+) | intracellular | 1.1.1.18, 1.1.1.n6 | D7S_00598 | -
2,4,6/3,5-Pentahydroxycyclohexanone hydro-lyase | H(+) + 3D-3,5/4-trihydroxycyclohexane-1,2-dione + H2O <-> 2,4,6/3,5-pentahydroxycyclohexanone | intracellular | 4.2.1.44 | D7S_00597 | -
3D-(3,5/4)-Trihydroxycyclohexane-1,2-dione acylhydrolase (decyclizing) | H(+) + 3D-3,5/4-trihydroxycyclohexane-1,2-dione + H2O <-> H(+) + 5-deoxy-D-glucuronate | intracellular | 3.7.1.-, 3.7.1.n2 | D7S_00596 | -
5-Deoxy-glucuranate isomerase | 5-dehydro-2-deoxy-D-gluconate <-> 5-deoxy-D-glucuronate | intracellular | 5.3.1.-, 5.3.1.n1 | D7S_00288 | -
ATP:5-dehydro-2-deoxy-D-gluconate 6-phosphotransferase | H(+) + 6-phosphonato-5-dehydro-2-deoxy-D-gluconate(3-) + ADP <-> 5-dehydro-2-deoxy-D-gluconate + ATP | intracellular | 2.7.1.92 | D7S_00594 | -

Genes: D7S_01660, D7S_00287, D7S_00701, D7S_00598, D7S_00597, D7S_00596, D7S_00288, D7S_00594, D7S_00541